AGORA2 Ruminococcaceae nov ERR2221180: Pyrimidine synthesis
Organism: Ruminococcaceae nov ERR2221180
10 reactions and 16 genes.

1. Carbamoyl-Phosphate Synthase (Glutamine-Hydrolysing) (CBPS), EC 6.3.5.5
   2 ATP + L-glutamine + Water + Bicarbonate → 2 ADP + Carbamoyl phosphate + L-glutamate + 2 proton + hydrogenphosphate  (cytosol)
   Genes: ERR2221180.contigs.RAST.CDS.869 and (ERR2221180.contigs.RAST.CDS.870 or ERR2221180.contigs.RAST.CDS.611)
   Rhea 18636; KEGG R00575; MetaNetX MNXR96485

2. aspartate carbamoyltransferase (ASPCT), EC 2.1.3.2
   L-aspartate + Carbamoyl phosphate → N-Carbamoyl-L-aspartate + proton + hydrogenphosphate  (cytosol)
   Genes: ERR2221180.contigs.RAST.CDS.313
   Rhea 20016; KEGG R01397; MetaNetX MNXR96080

3. Dihydroorotase (DHORTS), EC 3.5.2.3
   (S)-dihydroorotate + Water ⇌ N-Carbamoyl-L-aspartate + proton  (cytosol)
   Genes: ERR2221180.contigs.RAST.CDS.314
   Rhea 24299; KEGG R01993; MetaNetX MNXR97428

4. CTP Synthase (Glutamine) (CTPS2), EC 6.3.4.2
   ATP + L-glutamine + Water + UTP → ADP + CTP + L-glutamate + 2 proton + hydrogenphosphate  (cytosol)
   Genes: ERR2221180.contigs.RAST.CDS.1200
   Rhea 26429; KEGG R00573; MetaNetX MNXR96945

5. dihydoorotic acid dehydrogenase (quinone8) (DHORD2), EC 1.3.5.2
   (S)-dihydroorotate + Ubiquinone-8 → Orotate + Ubiquinol-8  (cytosol)
   Genes: ERR2221180.contigs.RAST.CDS.317 and ERR2221180.contigs.RAST.CDS.316
   MetaNetX MNXR68704

6. Orotidine-5-phosphate pyrophosphate phosphoribosyltransferase (OROTPT), EC 2.4.2.10
   Orotate + 5-Phospho-alpha-D-ribose 1-diphosphate → Orotidine 5-phosphate + Diphosphate  (cytosol)
   Genes: ERR2221180.contigs.RAST.CDS.318
   MetaNetX MNXR69599

7. Orotidine-5-Phosphate Decarboxylase (OMPDC), EC 4.1.1.23
   proton + Orotidine 5-phosphate → Carbon dioxide + UMP  (cytosol)
   Genes: ERR2221180.contigs.RAST.CDS.315
   Rhea 11599; KEGG R00965; MetaNetX MNXR102190

8. dihydroorotic acid (menaquinone-8) (DHORD5), EC 1.3.5.2
   (S)-dihydroorotate + Menaquinone 8 → Menaquinol 8 + Orotate  (cytosol)
   Genes: ERR2221180.contigs.RAST.CDS.317 and ERR2221180.contigs.RAST.CDS.316
   MetaNetX MNXR26702

9. thymidine kinase GTPThymidine (TMDK2), EC 2.7.1.21
   GTP + Thymidine → dTMP + GDP + proton  (cytosol)

10. yUMP synthetase (YUMPS), EC 4.2.1.70
   alpha-D-Ribose 5-phosphate + uracil ⇌ Water + Pseudouridine 5-phosphate  (cytosol)
   Genes: (ERR2221180.contigs.RAST.CDS.451 and ERR2221180.contigs.RAST.CDS.1494) or (unknown gene and ERR2221180.contigs.RAST.CDS.2087 and ERR2221180.contigs.RAST.CDS.670 and ERR2221180.contigs.RAST.CDS.311 and ERR2221180.contigs.RAST.CDS.1509 and unknown gene)
   MetaNetX MNXR70083